SRR9275430.asm1 (Gibbons-Lab/2021_microbiome_course_data): Lysine metabolism
Organism: an organism or community that the file does not name
5 reactions and 4 genes.
The model file names no subsystems; reactions are grouped by the subsystem or pathway that their identifiers have in BiGG, VMH, KEGG or MetaCyc, so a group may be only a fragment of its pathway.

- L 2 Aminoadipate 6 semialdehyde + H2O + Nicotinamide adenine dinucleotide → L 2 Aminoadipate + 2 H+ + Nicotinamide adenine dinucleotide - reduced in the cytosol. L-aminoadipate-semialdehyde dehydrogenase (NADH) (EC 1.2.1.31), no gene assigned.
- 2 Oxoadipate + L-Glutamate ⇌ L 2 Aminoadipate + 2-Oxoglutarate in the cytosol. 2 aminoadipate transaminase (EC 2.6.1.39), encoded by k141_27_20 or k141_62_150 or k141_6_48.
- 5-Aminopentanoate + 2-Oxoglutarate ⇌ L-Glutamate + 5-Oxopentanoate in the cytosol. 5-aminopentanoate:2-oxoglutarate aminotransferase (EC 2.6.1.48), no gene assigned.
- H2O + Nicotinamide adenine dinucleotide + 5-Oxopentanoate ⇌ Glutarate + 2 H+ + Nicotinamide adenine dinucleotide - reduced in the cytosol. Glutarate-semialdehyde:NAD+ oxidoreductase (EC 1.2.1.20), no gene assigned.
- ATP + Coenzyme A + Glutarate → ADP + Glutaryl-CoA mitochondria + Phosphate in the cytosol. Glutaryl-CoA synthetase (EC 6.2.1.6), encoded by k141_6_28.